One subsystem of Prevotella_bivia_DNF00320_RAST_fbamodel_SEED_model (opencobra/COBRA.papers), a genome-scale metabolic model of Prevotella bivia DNF00320: 13 reactions and 11 genes.
The model file names no subsystems; reactions are grouped by the subsystem or pathway that their identifiers have in BiGG, VMH, KEGG or MetaCyc, so a group may be only a fragment of its pathway.

1. ATP oxaloacetate carboxy lyase transphosphorylatingphosphoenolpyruvate forming, EC 4.1.1.49
   ATP + Oxaloacetate => ADP + CO2 + Phosphoenolpyruvate  (cytosol_0)
   Genes: Prevotella_bivia_DNF00320.RAST.CDS.151

2. ATP pyruvate 2 O phosphotransferase, EC 2.7.1.40
   ADP + Phosphoenolpyruvate + H+ => ATP + Pyruvate  (cytosol_0)
   Genes: Prevotella_bivia_DNF00320.RAST.CDS.1407

3. 2 phospho D glycerate hydro lyase phosphoenolpyruvate forming, EC 4.2.1.11
   2-Phospho-D-glycerate <=> H2O + Phosphoenolpyruvate  (cytosol_0)
   Genes: Prevotella_bivia_DNF00320.RAST.CDS.835

4. 2-Phospho-D-glycerate 2,3-phosphomutase, EC 5.4.2.1, 5.4.2.11, 5.4.2.12
   2-Phospho-D-glycerate <=> 3-Phosphoglycerate  (cytosol_0)
   Genes: Prevotella_bivia_DNF00320.RAST.CDS.242

5. ATP:3-phospho-D-glycerate 1-phosphotransferase, EC 2.7.2.3
   ATP + 3-Phosphoglycerate <=> ADP + 1,3-Bisphospho-D-glycerate  (cytosol_0)
   Genes: Prevotella_bivia_DNF00320.RAST.CDS.817

6. D-Glyceraldehyde-3-phosphate:NAD+ oxidoreductase(phosphorylating), EC 1.2.1.12, 1.2.1.59
   NAD + Phosphate + Glyceraldehyde3-phosphate <=> NADH + H+ + 1,3-Bisphospho-D-glycerate  (cytosol_0)
   Genes: Prevotella_bivia_DNF00320.RAST.CDS.2161

7. D-glyceraldehyde-3-phosphate:ferredoxin oxidoreductase, EC 1.2.7.5, 1.2.7.6
   3 H+ + Reducedferredoxin + 3-Phosphoglycerate => H2O + Glyceraldehyde3-phosphate + Oxidizedferredoxin  (cytosol_0)
   Genes: unknown gene

8. D glyceraldehyde 3 phosphate aldose ketose isomerase, EC 5.3.1.1
   Glyceraldehyde3-phosphate <=> Glycerone-phosphate  (cytosol_0)
   Genes: Prevotella_bivia_DNF00320.RAST.CDS.1674

9. alpha-D-Glucose 1-phosphate 1,6-phosphomutase, EC 5.4.2.2, 5.4.2.5
   Glucose-1-phosphate <=> D-glucose-6-phosphate  (cytosol_0)
   Genes: Prevotella_bivia_DNF00320.RAST.CDS.860

10. alpha-D-Glucose 6-phosphate ketol-isomerase, EC 5.1.3.15, 5.3.1.9
   D-glucose-6-phosphate <=> beta-D-Glucose 6-phosphate  (cytosol_0)
   Genes: Prevotella_bivia_DNF00320.RAST.CDS.672

11. beta-D-Glucose 6-phosphate ketol-isomerase, EC 5.3.1.9
   beta-D-Glucose 6-phosphate <=> D-fructose-6-phosphate  (cytosol_0)
   Genes: Prevotella_bivia_DNF00320.RAST.CDS.672

12. ATP beta D glucose 6 phosphotransferase, EC 2.7.1.1, 2.7.1.2
   ATP + beta-D-Glucose <=> ADP + H+ + beta-D-Glucose 6-phosphate  (cytosol_0)
   Genes: Prevotella_bivia_DNF00320.RAST.CDS.680

13. D glucose 1 epimerase, EC 5.1.3.3
   D-Glucose <=> beta-D-Glucose  (cytosol_0)
   Genes: Prevotella_bivia_DNF00320.RAST.CDS.1893

Subsystem: Glycolysis / Gluconeogenesis